Nitrogen metabolism in Escherichia coli 2875150
Subsystem of AGORA2 Escherichia coli 2875150, a genome-scale metabolic model of Escherichia coli 2875150, version 2.01. It holds 4 reactions and 4 genes.

1. NADH:hydroxylamine oxidoreductase
   H2O + NAD+ + Ammonium <-> 2 H+ + Hydroxylamine + NADH  (cytosol)
   Genes: WP_000458809.1 or EC2875150_RS17925

2. nitric oxide dioxygenase, EC 1.14.12.17
   NADH + 2 Nitric oxide + 2 O2 -> H+ + NAD+ + 2 Nitrate  (cytosol)
   Genes: 1116036.3.3270_88.peg

3. nitric oxide dioxygenase, EC 1.14.12.17
   NADPH + 2 Nitric oxide + 2 O2 -> H+ + NADP+ + 2 Nitrate  (cytosol)
   Genes: 1116036.3.3270_88.peg

4. Ureidoglycolate hydrolase, EC 3.5.3.19
   H2O + 2 H+ + (-)-Ureidoglycolate -> CO2 + glyoxylate + 2 Ammonium  (cytosol)
   Genes: EC2875150_RS19915